AGORA2 Clostridium botulinum H04402 065: Sphingolipid metabolism
Organism: Clostridium botulinum H04402 065
3 reactions and 1 gene.

1. N-Acetyl-D-galactosaminyl-(N-acetylneuraminyl)-D-galactosyl-D-glucosylceramide Hydrolase
   N-Acetyl-D-galactosaminyl-1,4-beta-N-acetylneuraminyl-2,3-alpha-D- galactosyl-1,4-beta-D-glucosylceramide + Water <-> N-acetylneuraminate + GA2  (cytosol)
   Genes: H04402_RS04725

2. (N-Acetylneuraminyl)-D-galactosyl-D-glucosylceramide hydrolase
   beta-D-Galactosyl-1,4-beta-D-glucosylceramide + N-acetylneuraminate <-> alpha-N-acetylneuraminosyl-(2->3)-beta-D-galactosyl-(1->4)-beta-D-glucosylceramide(1-) + Water  (cytosol)
   Genes: H04402_RS04725

3. Sialidase, Cytosol (Neu2)
   N-acetylneuraminosyl-D-galactosyl-N-acetyl-D-galactosaminyl-(N-acetylneuraminosyl)-D-galactosyl-D-glucosylceramide dianion + Water -> N-acetylneuraminate + ganglioside GM1  (cytosol)
   Genes: H04402_RS04725